Pyruvate metabolism in an organism or community that the file does not name
Subsystem of TorientalisShintoku (maureencarey/paradigm), a genome-scale metabolic model of an organism or community that the file does not name. It holds 4 reactions and 3 genes.
The model file names no subsystems; reactions are grouped by the subsystem or pathway that their identifiers have in BiGG, VMH, KEGG or MetaCyc, so a group may be only a fragment of its pathway.

- ATP [cytosol] + H2O [cytosol] + Sodium [cytosol] -> ADP [cytosol] + H+ [cytosol] + Sodium [extracellular space] + Phosphate [cytosol]. Sodium transport out via ABC system (EC 3.6.3.7, 3.6.3.15), encoded by TOT_020000655-t26_1-p1. Rhea 14636, 14633; MetaNetX MNXR101802.
- Acetate + ATP + CoA -> Acetyl-CoA + AMP + Diphosphate in the cytosol. Acetyl-CoA synthetase (EC 6.2.1.1), encoded by TOT_040000682-t26_1-p1. Rhea 23176, 23178; KEGG R00235; MetaNetX MNXR95413.
- 2 Ferricytochrome c + L-Lactate -> 2 Ferrocytochrome c C42H53FeN8O6S2 + Pyruvate in the cytosol. L LACD, no gene assigned. MetaNetX MNXR101095.
- CoA + Flavodoxin (oxidized) - obsolete + H+ + Pyruvate -> Acetyl-CoA + CO2 + Flavodoxin (reduced) - obsolete in the cytosol. Pyruvate flavodoxin oxidoreductase (EC 1.2.7.-, 1.2.7.1), encoded by TOT_020000928-t26_1-p1. KEGG R10866; MetaNetX MNXR102515.